One subsystem of Shewanella_baltica_S15_bc12_testmultiplegenomes (TheMEMOLab/SalmonMicrobialGenomeAtlas_SMGA), a genome-scale metabolic model of Shewanella baltica: 10 reactions and 21 genes.

1. glutamate racemase, EC 5.1.1.3
   D-Glutamate <=> L-glutamate  (cytosol)
   Genes: Shewanella_baltica_S15_bc12__testmultiplegenomes.RAST.CDS.188

2. L-Alanine Transaminase, EC 2.6.1.2
   2-Oxoglutarate + L-alanine <=> L-glutamate + Pyruvate  (cytosol)
   Genes: Shewanella_baltica_S15_bc12__testmultiplegenomes.RAST.CDS.2162

3. Glutamine Synthetase, EC 6.3.1.2
   ATP + L-glutamate + Ammonium => ADP + L-glutamine + H+ + phosphate  (cytosol)
   Genes: Shewanella_baltica_S15_bc12__testmultiplegenomes.RAST.CDS.2165 or Shewanella_baltica_S15_bc12__testmultiplegenomes.RAST.CDS.4346

4. glutaminase, EC 1.4.1.13, 1.4.7.1, 3.5.1.2
   L-glutamine + H2O => L-glutamate + Ammonium  (cytosol)
   Genes: Shewanella_baltica_S15_bc12__testmultiplegenomes.RAST.CDS.1342 or Shewanella_baltica_S15_bc12__testmultiplegenomes.RAST.CDS.999 or Shewanella_baltica_S15_bc12__testmultiplegenomes.RAST.CDS.998

5. Glutamate Decarboxylase, EC 4.1.1.15
   L-glutamate + H+ => 4-Aminobutanoate + CO2  (cytosol)
   Genes: Shewanella_baltica_S15_bc12__testmultiplegenomes.RAST.CDS.1607

6. glutamate dehydrogenase (NAD), EC 1.4.1.2, 1.4.1.3, 1.4.1.4
   L-glutamate + H2O + NAD+ => 2-Oxoglutarate + H+ + NADH + Ammonium  (cytosol)
   Genes: Shewanella_baltica_S15_bc12__testmultiplegenomes.RAST.CDS.2539

7. glutamate dehydrogenase (NADP), EC 1.4.1.13, 1.4.1.3, 1.4.1.4
   L-glutamate + H2O + NADP+ <=> 2-Oxoglutarate + H+ + NADPH + Ammonium  (cytosol)
   Genes: (Shewanella_baltica_S15_bc12__testmultiplegenomes.RAST.CDS.4386 or Shewanella_baltica_S15_bc12__testmultiplegenomes.RAST.CDS.4477 or Shewanella_baltica_S15_bc12__testmultiplegenomes.RAST.CDS.295 or Shewanella_baltica_S15_bc12__testmultiplegenomes.RAST.CDS.296 or Shewanella_baltica_S15_bc12__testmultiplegenomes.RAST.CDS.3813 or Shewanella_baltica_S15_bc12__testmultiplegenomes.RAST.CDS.740 or Shewanella_baltica_S15_bc12__testmultiplegenomes.RAST.CDS.1216 or Shewanella_baltica_S15_bc12__testmultiplegenomes.RAST.CDS.4290 or Shewanella_baltica_S15_bc12__testmultiplegenomes.RAST.CDS.1700 or Shewanella_baltica_S15_bc12__testmultiplegenomes.RAST.CDS.1008) or Shewanella_baltica_S15_bc12__testmultiplegenomes.RAST.CDS.1215

8. L-Glutamate:NADP+ oxidoreductase (transaminating)
   2 L-glutamate + NADP+ <=> 2-Oxoglutarate + L-glutamine + H+ + NADPH  (cytosol)
   Genes: Shewanella_baltica_S15_bc12__testmultiplegenomes.RAST.CDS.1215 and (Shewanella_baltica_S15_bc12__testmultiplegenomes.RAST.CDS.740 or Shewanella_baltica_S15_bc12__testmultiplegenomes.RAST.CDS.3813 or Shewanella_baltica_S15_bc12__testmultiplegenomes.RAST.CDS.4290 or Shewanella_baltica_S15_bc12__testmultiplegenomes.RAST.CDS.1216 or Shewanella_baltica_S15_bc12__testmultiplegenomes.RAST.CDS.1008 or Shewanella_baltica_S15_bc12__testmultiplegenomes.RAST.CDS.1700 or Shewanella_baltica_S15_bc12__testmultiplegenomes.RAST.CDS.4386 or Shewanella_baltica_S15_bc12__testmultiplegenomes.RAST.CDS.4477 or Shewanella_baltica_S15_bc12__testmultiplegenomes.RAST.CDS.295 or Shewanella_baltica_S15_bc12__testmultiplegenomes.RAST.CDS.296)

9. (S)-1-pyrroline-5-carboxylate:NADP+ oxidoreductase
   1-Pyrroline-5-carboxylate + 2 H2O + NADP+ <=> L-glutamate + H+ + NADPH  (cytosol)
   Genes: Shewanella_baltica_S15_bc12__testmultiplegenomes.RAST.CDS.3642

10. 1-pyrroline-5-carboxylate dehydrogenase, EC 1.2.1.88, 1.5.1.12
   L-Glutamate 5-semialdehyde + H2O + NAD+ => L-glutamate + 2 H+ + NADH  (cytosol)
   Genes: Shewanella_baltica_S15_bc12__testmultiplegenomes.RAST.CDS.3642

Genes: Shewanella_baltica_S15_bc12__testmultiplegenomes.RAST.CDS.2162, Shewanella_baltica_S15_bc12__testmultiplegenomes.RAST.CDS.2165, Shewanella_baltica_S15_bc12__testmultiplegenomes.RAST.CDS.4346, Shewanella_baltica_S15_bc12__testmultiplegenomes.RAST.CDS.1607, Shewanella_baltica_S15_bc12__testmultiplegenomes.RAST.CDS.2539, Shewanella_baltica_S15_bc12__testmultiplegenomes.RAST.CDS.4386, Shewanella_baltica_S15_bc12__testmultiplegenomes.RAST.CDS.4477, Shewanella_baltica_S15_bc12__testmultiplegenomes.RAST.CDS.295, Shewanella_baltica_S15_bc12__testmultiplegenomes.RAST.CDS.296, Shewanella_baltica_S15_bc12__testmultiplegenomes.RAST.CDS.3813, Shewanella_baltica_S15_bc12__testmultiplegenomes.RAST.CDS.740, Shewanella_baltica_S15_bc12__testmultiplegenomes.RAST.CDS.1216, Shewanella_baltica_S15_bc12__testmultiplegenomes.RAST.CDS.4290, Shewanella_baltica_S15_bc12__testmultiplegenomes.RAST.CDS.1700, Shewanella_baltica_S15_bc12__testmultiplegenomes.RAST.CDS.1008, Shewanella_baltica_S15_bc12__testmultiplegenomes.RAST.CDS.1215, Shewanella_baltica_S15_bc12__testmultiplegenomes.RAST.CDS.1342, Shewanella_baltica_S15_bc12__testmultiplegenomes.RAST.CDS.999, Shewanella_baltica_S15_bc12__testmultiplegenomes.RAST.CDS.998, Shewanella_baltica_S15_bc12__testmultiplegenomes.RAST.CDS.188, Shewanella_baltica_S15_bc12__testmultiplegenomes.RAST.CDS.3642

Subsystem: Glutamate metabolism